Fatty acid synthesis in an organism or community that the file does not name
Subsystem of 1114_or_mb1_mdr_rdr_dp_mb2_lib_bz_fix (JorgeAEP/JorgeEspejel_MasterThesis), a genome-scale metabolic model of an organism or community that the file does not name. It holds 9 reactions and 3 genes.
The model file names no subsystems; reactions are grouped by the subsystem or pathway that their identifiers have in BiGG, VMH, KEGG or MetaCyc, so a group may be only a fragment of its pathway.

1. B-ketoacyl synthetase (Iso-C14:0), EC 2.3.1.41
   14 H+ + Isobutyryl-CoA + 5 Malonyl CoA + 10 NADPH -> 5 CO2 + 6 CoA + Fatty acid (Iso-C14:0) + 4 H2O + 10 NADP+  (cytosol)
   Genes: (OCMEHE_01190 and OCMEHE_02441) or (OCMEHE_01190 and OCMEHE_02441 and OCMEHE_02672)

2. B-ketoacyl synthetase (Iso-C17:0), EC 2.3.1.41
   17 H+ + Isovaleryl-CoA + 6 Malonyl CoA + 12 NADPH -> 6 CO2 + 7 CoA + Fatty acid (Iso-C17:0) + 5 H2O + 12 NADP+  (cytosol)
   Genes: (OCMEHE_01190 and OCMEHE_02441) or (OCMEHE_01190 and OCMEHE_02441 and OCMEHE_02672)

3. B-ketoacyl synthetase (Anteiso-C17:0), EC 2.3.1.41
   2-Methylbutanoyl-CoA + 17 H+ + 6 Malonyl CoA + 12 NADPH -> 6 CO2 + 7 CoA + Fatty acid (Anteiso-C17:0) + 5 H2O + 12 NADP+  (cytosol)
   Genes: (OCMEHE_01190 and OCMEHE_02441) or (OCMEHE_01190 and OCMEHE_02441 and OCMEHE_02672)

4. B-ketoacyl synthetase (octadecanoate), EC 2.3.1.41
   Acetyl-CoA + 23 H+ + 8 Malonyl CoA + 16 NADPH -> 8 CO2 + 9 CoA + 7 H2O + 16 NADP+ + Octadecanoate (n-C18:0)  (cytosol)
   Genes: (OCMEHE_01190 and OCMEHE_02441) or (OCMEHE_01190 and OCMEHE_02441 and OCMEHE_02672)

5. B-ketoacyl synthetase (n-C18:1)
   Acetyl-CoA + 22 H+ + 8 Malonyl CoA + 15 NADPH -> 8 CO2 + 9 CoA + 7 H2O + 15 NADP+ + Octadecenoate (n-C18:1)  (cytosol)
   Genes: (OCMEHE_01190 and OCMEHE_02441) or (OCMEHE_01190 and OCMEHE_02441 and OCMEHE_02672)

6. B-ketoacyl synthetase (Iso-C15:0), EC 2.3.1.41
   14 H+ + Isovaleryl-CoA + 5 Malonyl CoA + 10 NADPH -> 5 CO2 + 6 CoA + Fatty acid (Iso-C15:0) + 4 H2O + 10 NADP+  (cytosol)
   Genes: (OCMEHE_01190 and OCMEHE_02441) or (OCMEHE_01190 and OCMEHE_02441 and OCMEHE_02672)

7. B-ketoacyl synthetase (Anteiso-C15:0), EC 2.3.1.41
   2-Methylbutanoyl-CoA + 14 H+ + 5 Malonyl CoA + 10 NADPH -> 5 CO2 + 6 CoA + Fatty acid (Anteiso-C15:0) + 4 H2O + 10 NADP+  (cytosol)
   Genes: (OCMEHE_01190 and OCMEHE_02441) or (OCMEHE_01190 and OCMEHE_02441 and OCMEHE_02672)

8. B-ketoacyl synthetase (Iso-C16:0), EC 2.3.1.41
   17 H+ + Isobutyryl-CoA + 6 Malonyl CoA + 12 NADPH -> 6 CO2 + 7 CoA + Fatty acid (iso-C16:0) + 5 H2O + 12 NADP+  (cytosol)
   Genes: (OCMEHE_01190 and OCMEHE_02441) or (OCMEHE_01190 and OCMEHE_02441 and OCMEHE_02672)

9. B-ketoacyl synthetase (n-C16:1)
   Acetyl-CoA + 19 H+ + 7 Malonyl CoA + 13 NADPH -> 7 CO2 + 8 CoA + 6 H2O + Hexadecenoate (n-C16:1) + 13 NADP+  (cytosol)
   Genes: (OCMEHE_01190 and OCMEHE_02441) or (OCMEHE_01190 and OCMEHE_02441 and OCMEHE_02672)